One subsystem of AGORA2 Streptococcus agalactiae MRI Z1 199, a genome-scale metabolic model of Streptococcus agalactiae MRI Z1 199, version 2.01: 7 reactions and 1 gene.

reaction | equation | compartment | EC | gene rule | PMID
Ferrochelatase, Cytosol | Fe2+ + Protoporphyrin -> 2 H+ + Protoheme | cytosol | - | - | -
glutamate-1-semialdehyde aminotransferase | L-Glutamate 1-semialdehyde <-> 5-Amino-4-oxopentanoate | cytosol | 5.4.3.8 | - | -
Porphobilinogen Synthase | 2 5-Amino-4-oxopentanoate -> 2 H2O + H+ + Porphobilinogen | cytosol | 4.2.1.24 | - | -
Hydroxymethylbilane Synthase | H2O + 4 Porphobilinogen -> Hydroxymethylbilane + 4 Ammonium | cytosol | 2.5.1.61, 4.3.1.8 | - | -
Uroporphyrinogen-Iii Synthase | Hydroxymethylbilane -> H2O + Uroporphyrinogen III | cytosol | 4.2.1.75 | - | -
Uroporphyrinogen Decarboxylase (Uroporphyrinogen Iii) | 4 H+ + Uroporphyrinogen III -> 4 CO2 + Coproporphyrinogen III | cytosol | 4.1.1.37 | - | -
Coproporphyrinogen Oxidase (O2 Required) | Coproporphyrinogen III + 2 H+ + O2 -> 2 CO2 + 2 H2O + Protoporphyrinogen IX | cytosol | 1.3.3.3 | SAG0112_RS111620 | -

Subsystem: Heme synthesis